A KEGG organism pathway
Organism: Shewanella baltica OS155 (Prokaryotes > Bacteria > other Gammaproteobacteria > Shewanella) (part 1 of 3)
Derived from the reference map by orthology, which does not show that the pathway is active here.

## Reaction sequence 1
1) L-Glutamate <=> L-Glutamyl-tRNA(Glu). tRNA(Glu) + L-Glutamate + ATP <=> L-Glutamyl-tRNA(Glu) + Diphosphate + AMP (R05578, EC 6.1.1.17). Catalysed by glutamyl-tRNA synthetase: Sbal_2802.
2) L-Glutamyl-tRNA(Glu) <=> (S)-4-Amino-5-oxopentanoate. L-Glutamyl-tRNA(Glu) + NADPH + H+ <=> (S)-4-Amino-5-oxopentanoate + tRNA(Glu) + NADP+ (R04109, EC 1.2.1.70). Catalysed by glutamyl-tRNA reductase: Sbal_0695.
3) (S)-4-Amino-5-oxopentanoate <=> 5-Aminolevulinate. 5-Aminolevulinate <=> (S)-4-Amino-5-oxopentanoate (R02272, EC 5.4.3.8). Catalysed by glutamate-1-semialdehyde 2,1-aminomutase: Sbal_1159.
4) 5-Aminolevulinate <=> Porphobilinogen. 2 5-Aminolevulinate <=> Porphobilinogen + 2 H2O (R00036, EC 4.2.1.24). Catalysed by porphobilinogen synthase: Sbal_1858, Sbal_3904.
5) Porphobilinogen <=> Hydroxymethylbilane. 4 Porphobilinogen + H2O <=> Hydroxymethylbilane + 4 Ammonia (R00084, EC 2.5.1.61). Catalysed by hydroxymethylbilane synthase: Sbal_4000.
6) Hydroxymethylbilane <=> Uroporphyrinogen III. Hydroxymethylbilane <=> Uroporphyrinogen III + H2O (R03165, EC 4.2.1.75). Catalysed by uroporphyrinogen-III synthase: Sbal_4001.
7) Uroporphyrinogen III <=> Coproporphyrinogen III. Uroporphyrinogen III <=> Coproporphyrinogen III + 4 CO2 (R03197, EC 4.1.1.37). Catalysed by uroporphyrinogen decarboxylase: Sbal_0413.
8) Coproporphyrinogen III <=> Protoporphyrinogen IX. Coproporphyrinogen III + Oxygen <=> Protoporphyrinogen IX + 2 CO2 + 2 H2O (R03220, EC 1.3.3.3). Catalysed by coproporphyrinogen III oxidase: Sbal_0038. Alternatively: Coproporphyrinogen III + 2 S-Adenosyl-L-methionine <=> Protoporphyrinogen IX + 2 CO2 + 2 L-Methionine + 2 5'-Deoxyadenosine (R06895, EC 1.3.98.3). Catalysed by oxygen-independent coproporphyrinogen III oxidase: Sbal_0047.
9) Protoporphyrinogen IX <=> Protoporphyrin. Protoporphyrinogen IX + 3 Quinone <=> Protoporphyrin + 3 Hydroquinone (R09489, EC 1.3.5.3). Catalysed by menaquinone-dependent protoporphyrinogen oxidase: Sbal_0025, Sbal_0027, Sbal_3400.
10) Protoporphyrin <=> Heme. Protoporphyrin + Fe2+ <=> Heme + 2 H+ (R00310, EC 4.98.1.1). Catalysed by protoporphyrin/coproporphyrin ferrochelatase: Sbal_2545, Sbal_3021.

## Reaction sequence 2
1) Pyruvate <=> (S)-2-Acetolactate. (S)-2-Acetolactate + CO2 <=> 2 Pyruvate (R00226, EC 2.2.1.6). Catalysed by acetolactate synthase I/II/III large subunit: Sbal_2386, Sbal_4031; acetolactate synthase I/III small subunit: Sbal_2387; acetolactate synthase II small subunit: Sbal_4030.
2) (S)-2-Acetolactate <=> 3-Hydroxy-3-methyl-2-oxobutanoic acid (R05071, EC 1.1.1.86). Catalysed by ketol-acid reductoisomerase: Sbal_4032.
3) 3-Hydroxy-3-methyl-2-oxobutanoic acid <=> (R)-2,3-Dihydroxy-3-methylbutanoate. (R)-2,3-Dihydroxy-3-methylbutanoate + NADP+ <=> 3-Hydroxy-3-methyl-2-oxobutanoic acid + NADPH + H+ (R04440, EC 1.1.1.86). Catalysed by ketol-acid reductoisomerase: Sbal_4032.
Alternative to steps 2-3: (S)-2-Acetolactate => (R)-2,3-Dihydroxy-3-methylbutanoate. (R)-2,3-Dihydroxy-3-methylbutanoate + NADP+ <=> (S)-2-Acetolactate + NADPH + H+ (R04439, EC 1.1.1.86). Catalysed by ketol-acid reductoisomerase: Sbal_4032.
4) (R)-2,3-Dihydroxy-3-methylbutanoate <=> 3-Methyl-2-oxobutanoic acid. (R)-2,3-Dihydroxy-3-methylbutanoate <=> 3-Methyl-2-oxobutanoic acid + H2O (R04441, EC 4.2.1.9). Catalysed by dihydroxy-acid dehydratase: Sbal_4029.
5) 3-Methyl-2-oxobutanoic acid <=> L-Valine. L-Valine + 2-Oxoglutarate <=> 3-Methyl-2-oxobutanoic acid + L-Glutamate (R01214, EC 2.6.1.42). Catalysed by branched-chain amino acid aminotransferase: Sbal_4053.
6) New starting compound: 2-Oxobutanoate <=> (S)-2-Aceto-2-hydroxybutanoate. Pyruvate + 2-Oxobutanoate <=> (S)-2-Aceto-2-hydroxybutanoate + CO2 (R08648, EC 2.2.1.6). Catalysed by acetolactate synthase I/II/III large subunit: Sbal_2386, Sbal_4031; acetolactate synthase I/III small subunit: Sbal_2387; acetolactate synthase II small subunit: Sbal_4030.
7) (S)-2-Aceto-2-hydroxybutanoate <=> (R)-3-Hydroxy-3-methyl-2-oxopentanoate (R05069, EC 1.1.1.86). Catalysed by ketol-acid reductoisomerase: Sbal_4032.
8) (R)-3-Hydroxy-3-methyl-2-oxopentanoate <=> (R)-2,3-Dihydroxy-3-methylpentanoate. (R)-2,3-Dihydroxy-3-methylpentanoate + NADP+ <=> (R)-3-Hydroxy-3-methyl-2-oxopentanoate + NADPH + H+ (R05068, EC 1.1.1.86). Catalysed by ketol-acid reductoisomerase: Sbal_4032.
9) (R)-2,3-Dihydroxy-3-methylpentanoate <=> (S)-3-Methyl-2-oxopentanoic acid. (R)-2,3-Dihydroxy-3-methylpentanoate <=> (S)-3-Methyl-2-oxopentanoic acid + H2O (R05070, EC 4.2.1.9). Catalysed by dihydroxy-acid dehydratase: Sbal_4029.
10) (S)-3-Methyl-2-oxopentanoic acid <=> L-Isoleucine. L-Isoleucine + 2-Oxoglutarate <=> (S)-3-Methyl-2-oxopentanoic acid + L-Glutamate (R02199, EC 2.6.1.42). Catalysed by branched-chain amino acid aminotransferase: Sbal_4053.

## Reaction sequence 3
1) 5-Phospho-alpha-D-ribose 1-diphosphate <=> 1-(5-Phospho-D-ribosyl)-ATP. 1-(5-Phospho-D-ribosyl)-ATP + Diphosphate <=> ATP + 5-Phospho-alpha-D-ribose 1-diphosphate (R01071, EC 2.4.2.17). Catalysed by ATP phosphoribosyltransferase: Sbal_2425.
2) 1-(5-Phospho-D-ribosyl)-ATP <=> Phosphoribosyl-AMP. 1-(5-Phospho-D-ribosyl)-ATP + H2O <=> Phosphoribosyl-AMP + Diphosphate (R04035, EC 3.6.1.31). Catalysed by phosphoribosyl-AMP cyclohydrolase / phosphoribosyl-ATP pyrophosphohydrolase: Sbal_2432.
3) Phosphoribosyl-AMP <=> 5-(5-Phospho-D-ribosylaminoformimino)-1-(5-phosphoribosyl)-imidazole-4-carboxamide. Phosphoribosyl-AMP + H2O <=> 5-(5-Phospho-D-ribosylaminoformimino)-1-(5-phosphoribosyl)-imidazole-4-carboxamide (R04037, EC 3.5.4.19). Catalysed by phosphoribosyl-AMP cyclohydrolase / phosphoribosyl-ATP pyrophosphohydrolase: Sbal_2432.
4) 5-(5-Phospho-D-ribosylaminoformimino)-1-(5-phosphoribosyl)-imidazole-4-carboxamide <=> N-(5'-Phospho-D-1'-ribulosylformimino)-5-amino-1-(5''-phospho-D-ribosyl)-4-imidazolecarboxamide (R04640, EC 5.3.1.16). Catalysed by phosphoribosylformimino-5-aminoimidazole carboxamide ribotide isomerase: Sbal_2430.
5) N-(5'-Phospho-D-1'-ribulosylformimino)-5-amino-1-(5''-phospho-D-ribosyl)-4-imidazolecarboxamide <=> D-erythro-1-(Imidazol-4-yl)glycerol 3-phosphate. N-(5'-Phospho-D-1'-ribulosylformimino)-5-amino-1-(5''-phospho-D-ribosyl)-4-imidazolecarboxamide + L-Glutamine <=> D-erythro-1-(Imidazol-4-yl)glycerol 3-phosphate + 1-(5'-Phosphoribosyl)-5-amino-4-imidazolecarboxamide + L-Glutamate (R04558, EC 4.3.2.10). Catalysed by imidazole glycerol-phosphate synthase subunit HisF: Sbal_2431; imidazole glycerol-phosphate synthase subunit HisH: Sbal_2429.
6) D-erythro-1-(Imidazol-4-yl)glycerol 3-phosphate <=> 3-(Imidazol-4-yl)-2-oxopropyl phosphate. D-erythro-1-(Imidazol-4-yl)glycerol 3-phosphate <=> 3-(Imidazol-4-yl)-2-oxopropyl phosphate + H2O (R03457, EC 4.2.1.19). Catalysed by imidazoleglycerol-phosphate dehydratase / histidinol-phosphatase: Sbal_2428.
7) 3-(Imidazol-4-yl)-2-oxopropyl phosphate <=> L-Histidinol phosphate. L-Histidinol phosphate + 2-Oxoglutarate <=> 3-(Imidazol-4-yl)-2-oxopropyl phosphate + L-Glutamate (R03243, EC 2.6.1.9). Catalysed by histidinol-phosphate aminotransferase: Sbal_2427.
8) L-Histidinol phosphate <=> L-Histidinol. L-Histidinol phosphate + H2O <=> L-Histidinol + Orthophosphate (R03013, EC 3.1.3.15). Catalysed by imidazoleglycerol-phosphate dehydratase / histidinol-phosphatase: Sbal_2428.
9) L-Histidinol <=> L-Histidinal. L-Histidinol + NAD+ <=> L-Histidinal + NADH + H+ (R03012, EC 1.1.1.23). Catalysed by histidinol dehydrogenase: Sbal_2426.
10) L-Histidinal <=> L-Histidine. L-Histidinal + H2O + NAD+ <=> L-Histidine + NADH + H+ (R01163, EC 1.1.1.23). Catalysed by histidinol dehydrogenase: Sbal_2426.

## Reaction sequence 4
1) GTP <=> 2,5-Diamino-6-(5-phospho-D-ribosylamino)pyrimidin-4(3H)-one. GTP + 4 H2O <=> Formate + 2,5-Diamino-6-(5-phospho-D-ribosylamino)pyrimidin-4(3H)-one + 2 Orthophosphate (R00425, EC 3.5.4.25). Catalysed by GTP cyclohydrolase II: Sbal_1668; 3,4-dihydroxy 2-butanone 4-phosphate synthase / GTP cyclohydrolase II: Sbal_3158.
2) 2,5-Diamino-6-(5-phospho-D-ribosylamino)pyrimidin-4(3H)-one <=> 5-Amino-6-(5'-phosphoribosylamino)uracil. 2,5-Diamino-6-(5-phospho-D-ribosylamino)pyrimidin-4(3H)-one + H2O <=> 5-Amino-6-(5'-phosphoribosylamino)uracil + Ammonia (R03459, EC 3.5.4.26). Catalysed by diaminohydroxyphosphoribosylaminopyrimidine deaminase / 5-amino-6-(5-phosphoribosylamino)uracil reductase: Sbal_3160.
3) 5-Amino-6-(5'-phosphoribosylamino)uracil <=> 5-Amino-6-(5'-phospho-D-ribitylamino)uracil. 5-Amino-6-(5'-phospho-D-ribitylamino)uracil + NADP+ <=> 5-Amino-6-(5'-phosphoribosylamino)uracil + NADPH + H+ (R03458, EC 1.1.1.193). Catalysed by diaminohydroxyphosphoribosylaminopyrimidine deaminase / 5-amino-6-(5-phosphoribosylamino)uracil reductase: Sbal_3160.
4) 5-Amino-6-(5'-phospho-D-ribitylamino)uracil <=> 5-Amino-6-(1-D-ribitylamino)uracil. 5-Amino-6-(5'-phospho-D-ribitylamino)uracil + H2O <=> 5-Amino-6-(1-D-ribitylamino)uracil + Orthophosphate (R07280, EC 3.1.3.104). Catalysed by FMN hydrolase / 5-amino-6-(5-phospho-D-ribitylamino)uracil phosphatase: Sbal_3992.
5) New starting compound: D-Ribulose 5-phosphate <=> L-3,4-Dihydroxybutan-2-one 4-phosphate. D-Ribulose 5-phosphate <=> L-3,4-Dihydroxybutan-2-one 4-phosphate + Formate (R07281, EC 4.1.99.12). Catalysed by 3,4-dihydroxy 2-butanone 4-phosphate synthase: Sbal_4219; 3,4-dihydroxy 2-butanone 4-phosphate synthase / GTP cyclohydrolase II: Sbal_3158.
6) 5-Amino-6-(1-D-ribitylamino)uracil + L-3,4-Dihydroxybutan-2-one 4-phosphate <=> 6,7-Dimethyl-8-(D-ribityl)lumazine. 5-Amino-6-(1-D-ribitylamino)uracil + L-3,4-Dihydroxybutan-2-one 4-phosphate <=> 6,7-Dimethyl-8-(D-ribityl)lumazine + 2 H2O + Orthophosphate (R04457, EC 2.5.1.78). Catalysed by 6,7-dimethyl-8-ribityllumazine synthase: Sbal_3157.
7) 6,7-Dimethyl-8-(D-ribityl)lumazine <=> Riboflavin. 2 6,7-Dimethyl-8-(D-ribityl)lumazine <=> Riboflavin + 5-Amino-6-(1-D-ribitylamino)uracil (R00066, EC 2.5.1.9). Catalysed by riboflavin synthase: Sbal_2145, Sbal_3159.
8) Riboflavin <=> FMN. ATP + Riboflavin <=> ADP + FMN (R00549, EC 2.7.1.26). Catalysed by riboflavin kinase / FMN adenylyltransferase: Sbal_1053.
9) FMN <=> FAD. ATP + FMN <=> Diphosphate + FAD (R00161, EC 2.7.7.2). Catalysed by riboflavin kinase / FMN adenylyltransferase: Sbal_1053.

## Reaction sequence 5
1) Chorismate <=> Isochorismate (R01717, EC 5.4.4.2). Catalysed by menaquinone-specific isochorismate synthase: Sbal_0088.
2) Isochorismate <=> 2-Succinyl-5-enolpyruvyl-6-hydroxy-3-cyclohexene-1-carboxylate. Isochorismate + 2-Oxoglutarate <=> 2-Succinyl-5-enolpyruvyl-6-hydroxy-3-cyclohexene-1-carboxylate + CO2 (R08165, EC 2.2.1.9). Catalysed by 2-succinyl-5-enolpyruvyl-6-hydroxy-3-cyclohexene-1-carboxylate synthase: Sbal_0178.
3) 2-Succinyl-5-enolpyruvyl-6-hydroxy-3-cyclohexene-1-carboxylate <=> (1R,6R)-6-Hydroxy-2-succinylcyclohexa-2,4-diene-1-carboxylate. 2-Succinyl-5-enolpyruvyl-6-hydroxy-3-cyclohexene-1-carboxylate <=> (1R,6R)-6-Hydroxy-2-succinylcyclohexa-2,4-diene-1-carboxylate + Pyruvate (R08166, EC 4.2.99.20). Catalysed by 2-succinyl-6-hydroxy-2,4-cyclohexadiene-1-carboxylate synthase: Sbal_0177.
4) (1R,6R)-6-Hydroxy-2-succinylcyclohexa-2,4-diene-1-carboxylate <=> 2-Succinylbenzoate. 2-Succinylbenzoate + H2O <=> (1R,6R)-6-Hydroxy-2-succinylcyclohexa-2,4-diene-1-carboxylate (R04031, EC 4.2.1.113). Catalysed by o-succinylbenzoate synthase: Sbal_0176.
5) 2-Succinylbenzoate <=> 2-Succinylbenzoyl-CoA. ATP + 2-Succinylbenzoate + CoA <=> AMP + Diphosphate + 2-Succinylbenzoyl-CoA (R04030, EC 6.2.1.26). Catalysed by o-succinylbenzoate---CoA ligase: Sbal_0175.
6) 2-Succinylbenzoyl-CoA <=> 1,4-Dihydroxy-2-naphthoyl-CoA. 2-Succinylbenzoyl-CoA <=> 1,4-Dihydroxy-2-naphthoyl-CoA + H2O (R07263, EC 4.1.3.36). Catalysed by naphthoate synthase: Sbal_4340.
7) 1,4-Dihydroxy-2-naphthoyl-CoA <=> 1,4-Dihydroxy-2-naphthoate. 1,4-Dihydroxy-2-naphthoyl-CoA + H2O <=> 1,4-Dihydroxy-2-naphthoate + CoA (R07262, EC 3.1.2.28). Catalysed by 1,4-dihydroxy-2-naphthoyl-CoA hydrolase: Sbal_0892.
8) 1,4-Dihydroxy-2-naphthoate + all-trans-Polyprenyl diphosphate <=> Demethylmenaquinol. all-trans-Polyprenyl diphosphate + 1,4-Dihydroxy-2-naphthoate <=> Demethylmenaquinol + Diphosphate + CO2 (R10757, EC 2.5.1.74). Catalysed by 1,4-dihydroxy-2-naphthoate polyprenyltransferase: Sbal_2820.
9) Demethylmenaquinol <=> Menaquinol. Demethylmenaquinol + S-Adenosyl-L-methionine <=> Menaquinol + S-Adenosyl-L-homocysteine (R09736, EC 2.1.1.163). Catalysed by demethylmenaquinone methyltransferase / 2-methoxy-6-polyprenyl-1,4-benzoquinol methylase: Sbal_3895.

## Reaction sequence 6
1) Chorismate <=> 4-Hydroxybenzoate. 4-Hydroxybenzoate + Pyruvate <=> Chorismate (R01302, EC 4.1.3.40). Catalysed by chorismate lyase: Sbal_4229.
2) 4-Hydroxybenzoate + all-trans-Polyprenyl diphosphate <=> 4-Hydroxy-3-polyprenylbenzoate. all-trans-Polyprenyl diphosphate + 4-Hydroxybenzoate <=> 4-Hydroxy-3-polyprenylbenzoate + Diphosphate (R05000, EC 2.5.1.39). Catalysed by 4-hydroxybenzoate polyprenyltransferase: Sbal_0442.
3) 4-Hydroxy-3-polyprenylbenzoate <=> 2-Polyprenylphenol. 2-Polyprenylphenol + CO2 <=> 4-Hydroxy-3-polyprenylbenzoate (R04985, EC 4.1.1.98). Catalysed by 4-hydroxy-3-polyprenylbenzoate decarboxylase: Sbal_0465; flavin prenyltransferase: Sbal_0720.
4) 2-Polyprenylphenol <=> 2-Polyprenyl-6-hydroxyphenol. 2-Polyprenylphenol + NADPH + H+ + Oxygen <=> 2-Polyprenyl-6-hydroxyphenol + NADP+ + H2O (R08768, EC 1.14.13.240). Catalysed by 2-polyprenylphenol 6-hydroxylase: Sbal_0616.
5) 2-Polyprenyl-6-hydroxyphenol <=> 2-Polyprenyl-6-methoxyphenol. 2-Polyprenyl-6-hydroxyphenol + S-Adenosyl-L-methionine <=> 2-Polyprenyl-6-methoxyphenol + S-Adenosyl-L-homocysteine (R08769, EC 2.1.1.222). Catalysed by 2-polyprenyl-6-hydroxyphenyl methylase / 3-demethylubiquinone-9 3-methyltransferase: Sbal_2061.
6) 2-Polyprenyl-6-methoxyphenol <=> 2-Methoxy-6-all-trans-polyprenyl-1,4-benzoquinol. 2-Polyprenyl-6-methoxyphenol + Oxygen <=> 2-Methoxy-6-all-trans-polyprenyl-1,4-benzoquinol + H2O (R12658, EC 1.14.13.-). Catalysed by 2-octaprenyl-6-methoxyphenol hydroxylase: Sbal_0615.
7) 2-Methoxy-6-all-trans-polyprenyl-1,4-benzoquinol <=> 5-Methoxy-2-methyl-3-(all-trans-polyprenyl)benzene-1,4-diol. S-Adenosyl-L-methionine + 2-Methoxy-6-all-trans-polyprenyl-1,4-benzoquinol <=> S-Adenosyl-L-homocysteine + 5-Methoxy-2-methyl-3-(all-trans-polyprenyl)benzene-1,4-diol (R09737, EC 2.1.1.201). Catalysed by demethylmenaquinone methyltransferase / 2-methoxy-6-polyprenyl-1,4-benzoquinol methylase: Sbal_3895.
8) 5-Methoxy-2-methyl-3-(all-trans-polyprenyl)benzene-1,4-diol <=> 3-Demethylubiquinol. 5-Methoxy-2-methyl-3-(all-trans-polyprenyl)benzene-1,4-diol + Reduced acceptor + Oxygen <=> 3-Demethylubiquinol + Acceptor + H2O (R12067, EC 1.14.99.60). Catalysed by 3-demethoxyubiquinol 3-hydroxylase: Sbal_3259.
9) 3-Demethylubiquinol <=> Ubiquinol. S-Adenosyl-L-methionine + 3-Demethylubiquinol <=> S-Adenosyl-L-homocysteine + Ubiquinol (R12657, EC 2.1.1.64). Catalysed by 2-polyprenyl-6-hydroxyphenyl methylase / 3-demethylubiquinone-9 3-methyltransferase: Sbal_2061.

## Reaction sequence 7
1) Chorismate <=> 4-Hydroxybenzoate. Reaction R01302 (Sbal_4229), as in step 1 of reaction sequence 6.
2) 4-Hydroxybenzoate + all-trans-Polyprenyl diphosphate <=> 4-Hydroxy-3-polyprenylbenzoate. Reaction R05000 (Sbal_0442), as in step 2 of reaction sequence 6.
3) 4-Hydroxy-3-polyprenylbenzoate <=> 2-Polyprenylphenol. Reaction R04985 (Sbal_0465, Sbal_0720), as in step 3 of reaction sequence 6.
4) 2-Polyprenylphenol <=> 2-Polyprenyl-6-hydroxyphenol. 2-Polyprenylphenol + Prephenate + Acceptor <=> 2-Polyprenyl-6-hydroxyphenol + Phenylpyruvate + CO2 + Reduced acceptor (R13439, EC 1.97.1.15). Catalysed by 2-(all-trans-polyprenyl)phenol 6-hydroxylase (prephenate) UbiU: Sbal_3202; 2-(all-trans-polyprenyl)phenol 6-hydroxylase (prephenate) UbiV: Sbal_3203.
5) 2-Polyprenyl-6-hydroxyphenol <=> 2-Polyprenyl-6-methoxyphenol. Reaction R08769 (Sbal_2061), as in step 5 of reaction sequence 6.
6) 2-Polyprenyl-6-methoxyphenol <=> 2-Methoxy-6-all-trans-polyprenyl-1,4-benzoquinol. 2-Polyprenyl-6-methoxyphenol + Prephenate + Acceptor <=> 2-Methoxy-6-all-trans-polyprenyl-1,4-benzoquinol + Phenylpyruvate + CO2 + Reduced acceptor (R13440, EC 1.97.1.15). Catalysed by 2-(all-trans-polyprenyl)phenol 6-hydroxylase (prephenate) UbiU: Sbal_3202; 2-(all-trans-polyprenyl)phenol 6-hydroxylase (prephenate) UbiV: Sbal_3203.
7) 2-Methoxy-6-all-trans-polyprenyl-1,4-benzoquinol <=> 5-Methoxy-2-methyl-3-(all-trans-polyprenyl)benzene-1,4-diol. Reaction R09737 (Sbal_3895), as in step 7 of reaction sequence 6.
8) 5-Methoxy-2-methyl-3-(all-trans-polyprenyl)benzene-1,4-diol <=> 3-Demethylubiquinol. 5-Methoxy-2-methyl-3-(all-trans-polyprenyl)benzene-1,4-diol + Prephenate + Acceptor <=> 3-Demethylubiquinol + Phenylpyruvate + CO2 + Reduced acceptor (R13441, EC 1.97.1.15). Catalysed by 2-(all-trans-polyprenyl)phenol 6-hydroxylase (prephenate) UbiU: Sbal_3202; 2-(all-trans-polyprenyl)phenol 6-hydroxylase (prephenate) UbiV: Sbal_3203.
9) 3-Demethylubiquinol <=> Ubiquinol. Reaction R12657 (Sbal_2061), as in step 9 of reaction sequence 6.

## Reaction sequence 8
1) Phosphoenolpyruvate + D-Erythrose 4-phosphate <=> 2-Dehydro-3-deoxy-D-arabino-heptonate 7-phosphate. Phosphoenolpyruvate + D-Erythrose 4-phosphate + H2O <=> 2-Dehydro-3-deoxy-D-arabino-heptonate 7-phosphate + Orthophosphate (R01826, EC 2.5.1.54). Catalysed by 3-deoxy-7-phosphoheptulonate synthase: Sbal_0801, Sbal_1214, Sbal_2490.
2) 2-Dehydro-3-deoxy-D-arabino-heptonate 7-phosphate <=> 3-Dehydroquinate. 2-Dehydro-3-deoxy-D-arabino-heptonate 7-phosphate <=> 3-Dehydroquinate + Orthophosphate (R03083, EC 4.2.3.4). Catalysed by 3-dehydroquinate synthase: Sbal_4112.
3) 3-Dehydroquinate <=> 3-Dehydroshikimate. 3-Dehydroquinate <=> 3-Dehydroshikimate + H2O (R03084, EC 4.2.1.10). Catalysed by 3-dehydroquinate dehydratase II: Sbal_0470.
4) 3-Dehydroshikimate <=> Shikimate. Shikimate + NADP+ <=> 3-Dehydroshikimate + NADPH + H+ (R02413, EC 1.1.1.25). Catalysed by shikimate dehydrogenase: Sbal_0040.
5) Shikimate <=> Shikimate 3-phosphate. ATP + Shikimate <=> ADP + Shikimate 3-phosphate (R02412, EC 2.7.1.71). Catalysed by shikimate kinase: Sbal_4113.
6) Shikimate 3-phosphate <=> 5-O-(1-Carboxyvinyl)-3-phosphoshikimate. Phosphoenolpyruvate + Shikimate 3-phosphate <=> Orthophosphate + 5-O-(1-Carboxyvinyl)-3-phosphoshikimate (R03460, EC 2.5.1.19). Catalysed by 3-phosphoshikimate 1-carboxyvinyltransferase: Sbal_2068.
7) 5-O-(1-Carboxyvinyl)-3-phosphoshikimate <=> Chorismate. 5-O-(1-Carboxyvinyl)-3-phosphoshikimate <=> Chorismate + Orthophosphate (R01714, EC 4.2.3.5). Catalysed by chorismate synthase: Sbal_2752.

## Reaction sequence 9
1) Chorismate <=> Anthranilate. Chorismate + Ammonia <=> Anthranilate + Pyruvate + H2O (R00985, EC 4.1.3.27). Catalysed by anthranilate synthase component I: Sbal_2701; anthranilate synthase component II: Sbal_2702. Alternatively: Chorismate + L-Glutamine <=> Anthranilate + Pyruvate + L-Glutamate (R00986, EC 4.1.3.27). Catalysed by anthranilate synthase component I: Sbal_2701; anthranilate synthase component II: Sbal_2702.
2) Anthranilate <=> N-(5-Phospho-D-ribosyl)anthranilate. N-(5-Phospho-D-ribosyl)anthranilate + Diphosphate <=> Anthranilate + 5-Phospho-alpha-D-ribose 1-diphosphate (R01073, EC 2.4.2.18). Catalysed by anthranilate phosphoribosyltransferase: Sbal_2703.
3) N-(5-Phospho-D-ribosyl)anthranilate <=> 1-(2-Carboxyphenylamino)-1-deoxy-D-ribulose 5-phosphate (R03509, EC 5.3.1.24). Catalysed by indole-3-glycerol phosphate synthase / phosphoribosylanthranilate isomerase: Sbal_2704.
4) 1-(2-Carboxyphenylamino)-1-deoxy-D-ribulose 5-phosphate <=> Indoleglycerol phosphate. 1-(2-Carboxyphenylamino)-1-deoxy-D-ribulose 5-phosphate <=> Indoleglycerol phosphate + CO2 + H2O (R03508, EC 4.1.1.48). Catalysed by indole-3-glycerol phosphate synthase / phosphoribosylanthranilate isomerase: Sbal_2704.
5) Indoleglycerol phosphate <=> L-Tryptophan. L-Serine + Indoleglycerol phosphate <=> L-Tryptophan + D-Glyceraldehyde 3-phosphate + H2O (R02722, EC 4.2.1.20). Catalysed by tryptophan synthase alpha chain: Sbal_2706; tryptophan synthase beta chain: Sbal_2705.

## Reaction sequence 10
1) Acetyl-CoA + Oxaloacetate <=> Citrate. Citrate + CoA <=> Acetyl-CoA + H2O + Oxaloacetate (R00351, EC 2.3.3.1, 2.3.3.5). Catalysed by citrate synthase: Sbal_2520; 2-methylcitrate synthase: Sbal_4048.
2) Citrate <=> cis-Aconitate. Citrate <=> cis-Aconitate + H2O (R01325, EC 4.2.1.3). Catalysed by aconitate hydratase 2 / 2-methylisocitrate dehydratase: Sbal_3905.
3) cis-Aconitate <=> Isocitrate. Isocitrate <=> cis-Aconitate + H2O (R01900, EC 4.2.1.3). Catalysed by aconitate hydratase 2 / 2-methylisocitrate dehydratase: Sbal_3905.
4) Isocitrate <=> Glyoxylate. Isocitrate <=> Succinate + Glyoxylate (R00479, EC 4.1.3.1). Catalysed by isocitrate/methylisocitrate lyase: Sbal_1317.
5) Acetyl-CoA + Glyoxylate <=> (S)-Malate. (S)-Malate + CoA <=> Acetyl-CoA + H2O + Glyoxylate (R00472, EC 2.3.3.9). Catalysed by malate synthase: Sbal_1316.
6) (S)-Malate <=> Oxaloacetate. (S)-Malate + NAD+ <=> Oxaloacetate + NADH + H+ (R00342, EC 1.1.1.37). Catalysed by malate dehydrogenase: Sbal_0609.

## Reaction sequence 11
1) L-Aspartate <=> 4-Phospho-L-aspartate. ATP + L-Aspartate <=> ADP + 4-Phospho-L-aspartate (R00480, EC 2.7.2.4). Catalysed by aspartate kinase: Sbal_0788, Sbal_3114; bifunctional aspartokinase / homoserine dehydrogenase 1: Sbal_1227; bifunctional aspartokinase / homoserine dehydrogenase 2: Sbal_3775.
2) 4-Phospho-L-aspartate <=> L-Aspartate 4-semialdehyde. L-Aspartate 4-semialdehyde + Orthophosphate + NADP+ <=> 4-Phospho-L-aspartate + NADPH + H+ (R02291, EC 1.2.1.11). Catalysed by aspartate-semialdehyde dehydrogenase: Sbal_2744.
3) L-Aspartate 4-semialdehyde <=> L-Homoserine. L-Homoserine + NAD+ <=> L-Aspartate 4-semialdehyde + NADH + H+ (R01773, EC 1.1.1.3). Catalysed by bifunctional aspartokinase / homoserine dehydrogenase 1: Sbal_1227; bifunctional aspartokinase / homoserine dehydrogenase 2: Sbal_3775. Alternatively: L-Homoserine + NADP+ <=> L-Aspartate 4-semialdehyde + NADPH + H+ (R01775, EC 1.1.1.3). Catalysed by bifunctional aspartokinase / homoserine dehydrogenase 1: Sbal_1227; bifunctional aspartokinase / homoserine dehydrogenase 2: Sbal_3775.
4) L-Homoserine <=> O-Phospho-L-homoserine. ATP + L-Homoserine <=> ADP + O-Phospho-L-homoserine (R01771, EC 2.7.1.39). Catalysed by homoserine kinase: Sbal_1228.
5) O-Phospho-L-homoserine <=> L-Threonine. O-Phospho-L-homoserine + H2O <=> L-Threonine + Orthophosphate (R01466, EC 4.2.3.1). Catalysed by threonine synthase: Sbal_1229.

## Reaction sequence 12
1) 3-Methyl-2-oxobutanoic acid + Acetyl-CoA <=> alpha-Isopropylmalate. alpha-Isopropylmalate + CoA <=> Acetyl-CoA + 3-Methyl-2-oxobutanoic acid + H2O (R01213, EC 2.3.3.13). Catalysed by 2-isopropylmalate synthase: Sbal_0386.
2) alpha-Isopropylmalate <=> (2R,3S)-3-Isopropylmalate. alpha-Isopropylmalate <=> 2-Isopropylmaleate + H2O (R03968, EC 4.2.1.33). Catalysed by 3-isopropylmalate/(R)-2-methylmalate dehydratase large subunit: Sbal_0388; 3-isopropylmalate/(R)-2-methylmalate dehydratase small subunit: Sbal_0389. Then: (2R,3S)-3-Isopropylmalate <=> 2-Isopropylmaleate + H2O (R04001, EC 4.2.1.33). Catalysed by 3-isopropylmalate/(R)-2-methylmalate dehydratase large subunit: Sbal_0388; 3-isopropylmalate/(R)-2-methylmalate dehydratase small subunit: Sbal_0389.
3) (2R,3S)-3-Isopropylmalate => 4-Methyl-2-oxopentanoate. (2R,3S)-3-Isopropylmalate + NAD+ <=> (2S)-2-Isopropyl-3-oxosuccinate + NADH + H+ (R04426, EC 1.1.1.85). Catalysed by 3-isopropylmalate dehydrogenase: Sbal_0387. Then: 4-Methyl-2-oxopentanoate + CO2 <=> (2S)-2-Isopropyl-3-oxosuccinate (R01652). Non-enzymatic.

## Reaction sequence 13
1) D-Glucose 1-phosphate <=> dTDP-glucose. dTTP + D-Glucose 1-phosphate <=> Diphosphate + dTDP-glucose (R02328, EC 2.7.7.24). Catalysed by glucose-1-phosphate thymidylyltransferase: Sbal_2866, Sbal_2889.
2) dTDP-glucose <=> dTDP-4-oxo-6-deoxy-D-glucose. dTDP-glucose <=> dTDP-4-oxo-6-deoxy-D-glucose + H2O (R06513, EC 4.2.1.46). Catalysed by dTDP-glucose 4,6-dehydratase: Sbal_2890.
3) dTDP-4-oxo-6-deoxy-D-glucose <=> dTDP-4-dehydro-beta-L-rhamnose (R06514, EC 5.1.3.13). Catalysed by dTDP-4-dehydrorhamnose 3,5-epimerase: Sbal_2865, Sbal_2887.
4) dTDP-4-dehydro-beta-L-rhamnose <=> dTDP-L-rhamnose. dTDP-L-rhamnose + NADP+ <=> dTDP-4-dehydro-beta-L-rhamnose + NADPH + H+ (R02777, EC 1.1.1.133). Catalysed by dTDP-4-dehydrorhamnose reductase: Sbal_1473, Sbal_2888.

## Reaction sequence 14
1) Chorismate <=> Prephenate (R01715, EC 5.4.99.5). Catalysed by chorismate mutase / prephenate dehydratase: Sbal_1220; chorismate mutase / prephenate dehydrogenase: Sbal_1215.
2) Prephenate <=> Phenylpyruvate. Prephenate <=> Phenylpyruvate + H2O + CO2 (R01373, EC 4.2.1.51, 4.2.1.91). Catalysed by cyclohexadienyl dehydratase: Sbal_3744; chorismate mutase / prephenate dehydratase: Sbal_1220.
3) Phenylpyruvate <=> L-Phenylalanine. L-Phenylalanine + 2-Oxoglutarate <=> Phenylpyruvate + L-Glutamate (R00694, EC 2.6.1.1, 2.6.1.57, 2.6.1.9). Catalysed by aspartate aminotransferase: Sbal_2067; histidinol-phosphate aminotransferase: Sbal_2427; aromatic-amino-acid transaminase: Sbal_2215, Sbal_4501.

## Reaction sequence 15
1) L-Serine <=> O-Acetyl-L-serine. L-Serine + Acetyl-CoA <=> O-Acetyl-L-serine + CoA (R00586, EC 2.3.1.30). Catalysed by serine O-acetyltransferase: Sbal_2399.

This pathway is Biosynthesis of secondary metabolites - Shewanella baltica OS155.
KEGG pathway sbl01110
Class: Pathway map
